Lactobacillus jensenii 208-1 (Tjmoutinho/Lactobacillus): Fatty acid elongation
Organism: Lactobacillus jensenii
13 reactions and 4 genes.
The model file names no subsystems; reactions are grouped by the subsystem or pathway that their identifiers have in BiGG, VMH, KEGG or MetaCyc, so a group may be only a fragment of its pathway.

1. (S)-3-Hydroxyhexadecanoyl-CoA:NAD+ oxidoreductase, EC 1.1.1.211, 1.1.1.35
   NAD + (S)-3-Hydroxyhexadecanoyl-CoA <=> NADH + H+ + 3-Oxopalmitoyl-CoA  (cytosol)
   Genes: (596326_._3_._peg_._2480 or 596326_._3_._peg_._458) or (596326_._3_._peg_._2480 or 596326_._3_._peg_._458)

2. myristoyl-CoA:acetylCoA C-myristoyltransferase, EC 2.3.1.155, 2.3.1.16
   Acetyl-CoA + Myristoyl-CoA <=> CoA + 3-Oxopalmitoyl-CoA  (cytosol)
   Genes: 596326_._3_._peg_._1130 or 596326_._3_._peg_._135

3. Hexanoyl-CoA:acetyl-CoA C-acyltransferase, EC 2.3.1.16
   Acetyl-CoA + Hexanoyl-CoA <=> CoA + 3-Oxooctanoyl-CoA  (cytosol)
   Genes: 596326_._3_._peg_._1130 or 596326_._3_._peg_._135

4. (S)-Hydroxyoctanoyl-CoA:NAD+ oxidoreductase, EC 1.1.1.211, 1.1.1.35
   NAD + (S)-Hydroxyoctanoyl-CoA <=> NADH + H+ + 3-Oxooctanoyl-CoA  (cytosol)
   Genes: (596326_._3_._peg_._2480 or 596326_._3_._peg_._458) or (596326_._3_._peg_._2480 or 596326_._3_._peg_._458)

5. (S)-3-Hydroxytetradecanoyl-CoA:NAD+ oxidoreductase, EC 1.1.1.211, 1.1.1.35
   NAD + (S)-3-Hydroxytetradecanoyl-CoA <=> NADH + H+ + 3-Oxotetradecanoyl-CoA  (cytosol)
   Genes: (596326_._3_._peg_._2480 or 596326_._3_._peg_._458) or (596326_._3_._peg_._2480 or 596326_._3_._peg_._458)

6. Lauroyl-CoA:acetyl-CoA C-acyltransferase, EC 2.3.1.16
   Acetyl-CoA + Lauroyl-CoA <=> CoA + 3-Oxotetradecanoyl-CoA  (cytosol)
   Genes: 596326_._3_._peg_._1130 or 596326_._3_._peg_._135

7. (S)-Hydroxydecanoyl-CoA:NAD+ oxidoreductase, EC 1.1.1.211, 1.1.1.35
   NAD + (S)-Hydroxydecanoyl-CoA <=> NADH + H+ + 3-Oxodecanoyl-CoA  (cytosol)
   Genes: (596326_._3_._peg_._2480 or 596326_._3_._peg_._458) or (596326_._3_._peg_._2480 or 596326_._3_._peg_._458)

8. Octanoyl-CoA:acetyl-CoA C-acyltransferase, EC 2.3.1.16
   Acetyl-CoA + Octanoyl-CoA <=> CoA + 3-Oxodecanoyl-CoA  (cytosol)
   Genes: 596326_._3_._peg_._1130 or 596326_._3_._peg_._135

9. Decanoyl-CoA:acetyl-CoA C-acyltransferase, EC 2.3.1.16
   Acetyl-CoA + Decanoyl-CoA <=> CoA + 3-Oxododecanoyl-CoA  (cytosol)
   Genes: 596326_._3_._peg_._1130 or 596326_._3_._peg_._135

10. (S)-3-Hydroxydodecanoyl-CoA:NAD+ oxidoreductase, EC 1.1.1.211, 1.1.1.35
   NAD + (S)-3-Hydroxydodecanoyl-CoA <=> NADH + H+ + 3-Oxododecanoyl-CoA  (cytosol)
   Genes: (596326_._3_._peg_._2480 or 596326_._3_._peg_._458) or (596326_._3_._peg_._2480 or 596326_._3_._peg_._458)

11. (3S)-3-Hydroxyacyl-CoA:NAD+ oxidoreductase, EC 1.1.1.-, 1.1.1.211, 1.1.1.35
   NAD + (S)-3-Hydroxyacyl-CoA <=> NADH + H+ + 3-Oxoacyl-CoA  (cytosol)
   Genes: 596326_._3_._peg_._2480 or 596326_._3_._peg_._458

12. (S)-Hydroxyhexanoyl-CoA:NAD+ oxidoreductase, EC 1.1.1.211, 1.1.1.35
   NAD + (S)-Hydroxyhexanoyl-CoA <=> NADH + H+ + 3-Oxohexanoyl-CoA  (cytosol)
   Genes: (596326_._3_._peg_._2480 or 596326_._3_._peg_._458) or (596326_._3_._peg_._2480 or 596326_._3_._peg_._458)

13. butanoyl-CoA:acetyl-CoA C-butanoyltransferase, EC 2.3.1.16, 2.3.1.9
   Acetyl-CoA + Butyryl-CoA <=> CoA + 3-Oxohexanoyl-CoA  (cytosol)
   Genes: (596326_._3_._peg_._1130 or 596326_._3_._peg_._135) or (596326_._3_._peg_._1130 or 596326_._3_._peg_._135)